nies144 (asaldivar93/haematococcus_lacustris): G_Transport, extracellular
Organism: an organism or community that the file does not name
68 reactions and 11 genes.

1. nucleobase transport, fluorouracil (extracellular)
   5-Fluorouracil [extracellular] <-> 5-Fluorouracil [cytoplasm]
   Genes: GFH28790.1

2. 5-Formyltetrahydrofolate uptake carrier, plasma membrane
   5-Formyltetrahydrofolate [extracellular] + H+ [extracellular] <-> 5-Formyltetrahydrofolate [cytoplasm] + H+ [cytoplasm]

3. nucleobase transport, 6-mercaptopurine (extracellular)
   6-Mercaptopurine [extracellular] <-> 6-Mercaptopurine [cytoplasm]
   Genes: GFH28790.1

4. acetate transport in via proton symport
   Acetate [extracellular] <-> Acetate [cytoplasm]

5. adenine transport via diffusion
   Adenine [extracellular] <-> Adenine [cytoplasm]

6. acetamide transport, extracellular
   acetamide [extracellular] <-> acetamide [cytoplasm]

7. allantoin transport via diffusion
   Allantoin [extracellular] <-> Allantoin [cytoplasm]

8. allantoate transport via diffusion
   Allantoate [extracellular] <-> Allantoate [cytoplasm]

9. arginine transport, extracellular
   L-Arginine [extracellular] <-> L-Arginine [cytoplasm]

10. citalopram transport (extracellular)
   Citalopram [extracellular] <-> Citalopram [cytoplasm]

11. CO2 transport, extracellular
   CO2 [extracellular] <-> CO2 [cytoplasm]

12. D-lactate transport out via proton symport
   H+ [cytoplasm] + D-Lactate [cytoplasm] -> H+ [extracellular] + D-Lactate [extracellular]

13. ethanol transport output via diffusion
   Ethanol [cytoplasm] -> Ethanol [extracellular]

14. ferric iron uptake, plasma membrane
   Fe3+ [extracellular] -> Fe3+ [cytoplasm]

15. ferric iron updtake (oxidizing), plasma membrane, EC 1.16.3.1
   4 Fe2+ [extracellular] + 4 H+ [extracellular] + O2 [extracellular] -> 4 Fe3+ [cytoplasm] + 2 H2O [extracellular]

16. formate transport out via proton symport
   Formate [cytoplasm] + H+ [cytoplasm] -> Formate [extracellular] + H+ [extracellular]
   Genes: GFH23166.1

17. L-glutamine transport via diffusion
   L-Glutamine [extracellular] <-> L-Glutamine [cytoplasm]

18. glycolate transport via diffusion
   Glycolate [extracellular] <-> Glycolate [cytoplasm]

19. guanine transport via diffusion
   Guanine [extracellular] <-> Guanine [cytoplasm]

20. H2O transport, extracellular
   H2O [extracellular] <-> H2O [cytoplasm]
   Genes: GFH21904.1

21. H+-ATPase
   ATP [cytoplasm] + H2O [cytoplasm] -> ADP [cytoplasm] + H+ [extracellular] + Phosphate [cytoplasm]
   Genes: GFH22678.1

22. hco3 transport
   H+ [extracellular] + Bicarbonate [extracellular] -> H+ [cytoplasm] + Bicarbonate [cytoplasm]

23. Amino acid transporter (his-L), extracellular
   H+ [extracellular] + L-Histidine [extracellular] <-> H+ [cytoplasm] + L-Histidine [cytoplasm]
   Genes: GFH09906.1 or GFH16521.1 or GFH23972.1

24. hypoxanthine transport via diffusion
   Hypoxanthine [extracellular] <-> Hypoxanthine [cytoplasm]

25. L-leucine transport via diffusion
   L-Leucine [extracellular] <-> L-Leucine [cytoplasm]

26. lidocaine transport (extracellular)
   Lidocaine [extracellular] <-> Lidocaine [cytoplasm]

27. monoethylglycinexylidide transport (extracellular)
   Monoethylglycinexylidide [extracellular] <-> Monoethylglycinexylidide [cytoplasm]

28. Divalent cation (Mg2+) transport system, extracellular
   Magnesium [extracellular] <-> Magnesium [cytoplasm]

29. ammonia transport, extracellular
   H+ [extracellular] + Ammonium [extracellular] <-> H+ [cytoplasm] + Ammonium [cytoplasm]

30. nitrite transport, extracellular
   Nitrite [extracellular] <-> Nitrite [cytoplasm]
   Genes: GFH26803.1

31. nitrate transport, extracellular
   Nitrate [extracellular] <-> Nitrate [cytoplasm]
   Genes: GFH26803.1

32. O2 transport in via diffusion
   O2 [extracellular] <-> O2 [cytoplasm]

33. ornithine transport via diffusion
   L-Ornithine [extracellular] <-> L-Ornithine [cytoplasm]

34. Aminophospholipid translocase (pail18111Z160), extracellular
   ATP [cytoplasm] + H2O [cytoplasm] + 1-Phosphatidyl-D-myo-inositol (1-(11Z)-octadecenoyl,2-hexadecanoyl, 18:1(11Z)/16:0) [cytoplasm] -> ADP [cytoplasm] + H+ [cytoplasm] + 1-Phosphatidyl-D-myo-inositol (1-(11Z)-octadecenoyl,2-hexadecanoyl, 18:1(11Z)/16:0) [extracellular] + Phosphate [cytoplasm]
   Genes: GFH12108.1

35. Aminophospholipid translocase (pail1819Z160), extracellular
   ATP [cytoplasm] + H2O [cytoplasm] + 1-Phosphatidyl-D-myo-inositol (1-(9Z)-octadecenoyl,2-hexadecanoyl, 18:1(9Z)/16:0) [cytoplasm] -> ADP [cytoplasm] + H+ [cytoplasm] + 1-Phosphatidyl-D-myo-inositol (1-(9Z)-octadecenoyl,2-hexadecanoyl, 18:1(9Z)/16:0) [extracellular] + Phosphate [cytoplasm]
   Genes: GFH12108.1

36. Aminophospholipid translocase (pe1801819Z), extracellular
   ATP [cytoplasm] + H2O [cytoplasm] + phosphatidylethanolamine (18:0/18:1(9Z)) [cytoplasm] -> ADP [cytoplasm] + H+ [cytoplasm] + phosphatidylethanolamine (18:0/18:1(9Z)) [extracellular] + Phosphate [cytoplasm]
   Genes: GFH12108.1

37. Aminophospholipid translocase (pe1801829Z12Z), extracellular
   ATP [cytoplasm] + H2O [cytoplasm] + phosphatidylethanolamine (18:0/18:2(9Z,12Z)) [cytoplasm] -> ADP [cytoplasm] + H+ [cytoplasm] + phosphatidylethanolamine (18:0/18:2(9Z,12Z)) [extracellular] + Phosphate [cytoplasm]
   Genes: GFH12108.1

38. Aminophospholipid translocase (pe1801835Z9Z12Z), extracellular
   ATP [cytoplasm] + H2O [cytoplasm] + phosphatidylethanolamine (18:0/18:3(5Z,9Z,12Z)) [cytoplasm] -> ADP [cytoplasm] + H+ [cytoplasm] + phosphatidylethanolamine (18:0/18:3(5Z,9Z,12Z)) [extracellular] + Phosphate [cytoplasm]
   Genes: GFH12108.1

39. Aminophospholipid translocase (pe1801845Z9Z12Z15Z), extracellular
   ATP [cytoplasm] + H2O [cytoplasm] + phosphatidylethanolamine (18:0/18:4(5Z,9Z,12Z,15Z)) [cytoplasm] -> ADP [cytoplasm] + H+ [cytoplasm] + phosphatidylethanolamine (18:0/18:4(5Z,9Z,12Z,15Z)) [extracellular] + Phosphate [cytoplasm]
   Genes: GFH12108.1

40. Aminophospholipid translocase (pe18111Z1819Z), extracellular
   ATP [cytoplasm] + H2O [cytoplasm] + phosphatidylethanolamine (18:1(11Z)/18:1(9Z)) [cytoplasm] -> ADP [cytoplasm] + H+ [cytoplasm] + phosphatidylethanolamine (18:1(11Z)/18:1(9Z)) [extracellular] + Phosphate [cytoplasm]
   Genes: GFH12108.1

41. Aminophospholipid translocase (pe18111Z1829Z12Z), extracellular
   ATP [cytoplasm] + H2O [cytoplasm] + phosphatidylethanolamine (18:1(11Z)/18:2(9Z,12Z)) [cytoplasm] -> ADP [cytoplasm] + H+ [cytoplasm] + phosphatidylethanolamine (18:1(11Z)/18:2(9Z,12Z)) [extracellular] + Phosphate [cytoplasm]
   Genes: GFH12108.1

42. Aminophospholipid translocase (pe18111Z1835Z9Z12Z), extracellular
   ATP [cytoplasm] + H2O [cytoplasm] + phosphatidylethanolamine (18:1(11Z)/18:3(5Z,9Z,12Z)) [cytoplasm] -> ADP [cytoplasm] + H+ [cytoplasm] + phosphatidylethanolamine (18:1(11Z)/18:3(5Z,9Z,12Z)) [extracellular] + Phosphate [cytoplasm]
   Genes: GFH12108.1

43. Aminophospholipid translocase (pe18111Z1845Z9Z12Z15Z), extracellular
   ATP [cytoplasm] + H2O [cytoplasm] + phosphatidylethanolamine (18:1(11Z)/18:4(5Z,9Z,12Z,15Z)) [cytoplasm] -> ADP [cytoplasm] + H+ [cytoplasm] + phosphatidylethanolamine (18:1(11Z)/18:4(5Z,9Z,12Z,15Z)) [extracellular] + Phosphate [cytoplasm]
   Genes: GFH12108.1

44. Aminophospholipid translocase (pe1819Z1819Z), extracellular
   ATP [cytoplasm] + H2O [cytoplasm] + phosphatidylethanolamine (18:1(9Z)/18:1(9Z)) [cytoplasm] -> ADP [cytoplasm] + H+ [cytoplasm] + phosphatidylethanolamine (18:1(9Z)/18:1(9Z)) [extracellular] + Phosphate [cytoplasm]
   Genes: GFH12108.1

45. Aminophospholipid translocase (pe1819Z1829Z12Z), extracellular
   ATP [cytoplasm] + H2O [cytoplasm] + phosphatidylethanolamine (18:1(9Z)/18:2(9Z,12Z)) [cytoplasm] -> ADP [cytoplasm] + H+ [cytoplasm] + phosphatidylethanolamine (18:1(9Z)/18:2(9Z,12Z)) [extracellular] + Phosphate [cytoplasm]
   Genes: GFH12108.1

46. Aminophospholipid translocase (pe1819Z1835Z9Z12Z), extracellular
   ATP [cytoplasm] + H2O [cytoplasm] + phosphatidylethanolamine (18:1(9Z)/18:3(5Z,9Z,12Z)) [cytoplasm] -> ADP [cytoplasm] + H+ [cytoplasm] + phosphatidylethanolamine (18:1(9Z)/18:3(5Z,9Z,12Z)) [extracellular] + Phosphate [cytoplasm]
   Genes: GFH12108.1

47. Aminophospholipid translocase (pe1819Z1845Z9Z12Z15Z), extracellular
   ATP [cytoplasm] + H2O [cytoplasm] + phosphatidylethanolamine (18:1(9Z)/18:4(5Z,9Z,12Z,15Z)) [cytoplasm] -> ADP [cytoplasm] + H+ [cytoplasm] + phosphatidylethanolamine (18:1(9Z)/18:4(5Z,9Z,12Z,15Z)) [extracellular] + Phosphate [cytoplasm]
   Genes: GFH12108.1

48. Aminophospholipid translocase (pe1829Z12Z1835Z9Z12Z), extracellular
   ATP [cytoplasm] + H2O [cytoplasm] + phosphatidylethanolamine (18:2(9Z,12Z)/18:3(5Z,9Z,12Z)) [cytoplasm] -> ADP [cytoplasm] + H+ [cytoplasm] + phosphatidylethanolamine (18:2(9Z,12Z)/18:3(5Z,9Z,12Z)) [extracellular] + Phosphate [cytoplasm]
   Genes: GFH12108.1

49. Aminophospholipid translocase (pg18111Z160), extracellular
   ATP [cytoplasm] + H2O [cytoplasm] + Phosphatidylglycerol (1-(11Z)-octadecenoyl,2-hexadecanoyl, 18:1(11Z)/16:0) [cytoplasm] -> ADP [cytoplasm] + H+ [cytoplasm] + Phosphatidylglycerol (1-(11Z)-octadecenoyl,2-hexadecanoyl, 18:1(11Z)/16:0) [extracellular] + Phosphate [cytoplasm]
   Genes: GFH12108.1

50. Aminophospholipid translocase (pg1819Z160), extracellular
   ATP [cytoplasm] + H2O [cytoplasm] + Phosphatidylglycerol (1-(9Z)-octadecenoyl,2-hexadecanoyl, 18:1(9Z)/16:0) [cytoplasm] -> ADP [cytoplasm] + H+ [cytoplasm] + Phosphatidylglycerol (1-(9Z)-octadecenoyl,2-hexadecanoyl, 18:1(9Z)/16:0) [extracellular] + Phosphate [cytoplasm]
   Genes: GFH12108.1

51. Aminophospholipid translocase (pgp18111Z160), extracellular
   ATP [cytoplasm] + H2O [cytoplasm] + Phosphatidylglycerophosphate (1-(11Z)-octadecenoyl,2-hexadecanoyl, 18:1(11Z)/16:0) [cytoplasm] -> ADP [cytoplasm] + H+ [cytoplasm] + Phosphatidylglycerophosphate (1-(11Z)-octadecenoyl,2-hexadecanoyl, 18:1(11Z)/16:0) [extracellular] + Phosphate [cytoplasm]
   Genes: GFH12108.1

52. Aminophospholipid translocase (pgp1819Z160), extracellular
   ATP [cytoplasm] + H2O [cytoplasm] + Phosphatidylglycerophosphate (1-(9Z)-octadecenoyl,2-hexadecanoyl, 18:1(9Z)/16:0) [cytoplasm] -> ADP [cytoplasm] + H+ [cytoplasm] + Phosphatidylglycerophosphate (1-(9Z)-octadecenoyl,2-hexadecanoyl, 18:1(9Z)/16:0) [extracellular] + Phosphate [cytoplasm]
   Genes: GFH12108.1

53. phosphate transport, extracellular
   H+ [extracellular] + Phosphate [extracellular] <-> H+ [cytoplasm] + Phosphate [cytoplasm]
   Genes: GFH06739.1

54. D-ribose transport via diffusion
   D-Ribose [extracellular] <-> D-Ribose [cytoplasm]

55. Selenite transport via diffusion, cytosol
   Selenite [extracellular] <-> Selenite [cytoplasm]

56. Sulfate:Na+ symporter, extracellular
   Sodium [extracellular] + Sulfate [extracellular] <-> Sodium [cytoplasm] + Sulfate [cytoplasm]

57. sulfate transport, extracellular
   H+ [extracellular] + Sulfate [extracellular] <-> H+ [cytoplasm] + Sulfate [cytoplasm]
   Genes: GFH13887.1

58. succinate transport via diffusion
   Succinate [extracellular] <-> Succinate [cytoplasm]

59. nucleobase transport, tegafur (extracellular)
   Tegafur [extracellular] <-> Tegafur [cytoplasm]
   Genes: GFH28790.1

60. nucleobase transport, thioguanine (extracellular)
   Thioguanine [extracellular] <-> Thioguanine [cytoplasm]
   Genes: GFH28790.1

61. Thiosulfate transport, extracellular
   Thiosulfate [extracellular] <-> Thiosulfate [cytoplasm]

62. Urate permease
   H+ [extracellular] + Urate [extracellular] <-> H+ [cytoplasm] + Urate [cytoplasm]
   Genes: GFH28790.1

63. Urea active transporter, extracellular
   Sodium [extracellular] + Urea [extracellular] <-> Sodium [cytoplasm] + Urea [cytoplasm]

64. Biotin transport
   btn [extracellular] <-> Biotin [chloroplast]

65. Thiamine transport
   thm [extracellular] <-> Thiamin [chloroplast]

66. L-methionine transport via diffusion
   met-L [extracellular] <-> L-Methionine [cytoplasm]

67. L-tryptophan transport via diffusion
   trp-L [extracellular] <-> L-Tryptophan [cytoplasm]

68. glycine transport via diffusion
   gly [extracellular] <-> Glycine [cytoplasm]